947 (emmaatlls/git_repository): Methionine Metabolism
Organism: an organism or community that the file does not name
3 reactions.
The model file names no subsystems; reactions are grouped by the subsystem or pathway that their identifiers have in BiGG, VMH, KEGG or MetaCyc, so a group may be only a fragment of its pathway.

1. Methionine synthase (METS), EC 2.1.1.13
   5-Methyltetrahydrofolate + L-Homocysteine => H+ + L-Methionine + 5,6,7,8-Tetrahydrofolate  (cytosol)

2. Methionine adenosyltransferase (METAT), EC 2.5.1.6
   ATP + H2O + L-Methionine => S-Adenosyl-L-methionine + Phosphate + Diphosphate  (cytosol)

3. MS_1
   L-Homocysteine + 5 Methyltetrahydropteroyltri L glutamate C25H36N8O12 <=> Tetrahydropteroyltri L glutamate C24H34N8O12 + L-Methionine  (cytosol)